One subsystem of AGORA2 Cutibacterium acnes HL050PA1, a genome-scale metabolic model of Cutibacterium acnes HL050PA1, version 2.01: 5 reactions and 26 genes.

1. Propanoate:CoA ligase (AMP-forming) irreversible
   ATP + proton + Propionate => Propinol adenylate + Diphosphate  (cytosol)
   Genes: HMPREF9598_RS12075 or HMPREF9598_RS06350 or HMPREF9598_RS06355

2. Propinol Adenylate:Coa Ligase (AMP-Forming) Ec:6.2.1.17 Ec:6.2.1.1
   Propinol adenylate + Coenzyme A <=> AMP + proton + Propanoyl-CoA  (cytosol)
   Genes: HMPREF9598_RS12075 or HMPREF9598_RS06355 or HMPREF9598_RS06350

3. ATP:(R)-Glycerate 3-Phosphotransferase Ec:2.7.1.31
   ATP + D-glycerate => 3-Phospho-D-glycerate + ADP + proton  (cytosol)
   Genes: (HMPREF9598_RS0111280 or HMPREF9598_RS04755 or HMPREF9598_RS06245 or HMPREF9598_RS04260 or HMPREF9598_RS06525 or HMPREF9598_RS04440 or HMPREF9598_RS12830 or HMPREF9598_RS12230 or HMPREF9598_RS02405 or HMPREF9598_RS06535 or HMPREF9598_RS02860 or HMPREF9598_RS12155 or HMPREF9598_RS12715 or WP_073842130.1 or HMPREF9598_RS12030 or HMPREF9598_RS11800 or HMPREF9598_RS01465 or HMPREF9598_RS01780 or HMPREF9598_RS05425 or HMPREF9598_RS08885) or (WP_002524933.1 or HMPREF9598_RS04800)

4. Isocitrate:NADP+ Oxidoreductase (Decarboxylating) Ec:1.1.1.42
   Isocitrate + Nicotinamide adenine dinucleotide phosphate <=> oxalatosuccinate(3-) + proton + Nicotinamide adenine dinucleotide phosphate - reduced  (cytosol)
   Genes: HMPREF9598_RS03325

5. Oxalosuccinate:NADP+ Oxidoreductase (Decarboxylating) Ec:1.1.1.42
   oxalatosuccinate(3-) + proton => 2-Oxoglutarate + Carbon dioxide  (cytosol)
   Genes: HMPREF9598_RS03325

Subsystem: Unassigned